Pyrimidine catabolism in an organism or community that the file does not name
Subsystem of P2_A3 (Mvgnu/glyclact), a genome-scale metabolic model of an organism or community that the file does not name. It holds 5 reactions and 2 genes.
The model file names no subsystems; reactions are grouped by the subsystem or pathway that their identifiers have in BiGG, VMH, KEGG or MetaCyc, so a group may be only a fragment of its pathway.

reaction | equation | compartment | EC | gene rule | PMID
DHPM1: Dihydropyrimidinase (5,6-dihydrouracil) | 5,6-dihydrouracil + H2O → N-Carbamoyl-beta-alanine + H+ | cytosol | 3.5.2.2 | - | -
DHPM2: Dihydropyrimidinase (dihydrothymine) | 5,6-Dihydrothymine + H2O → 3-Ureidoisobutyrate + H+ | cytosol | 3.5.2.2 | - | -
BUP2: Beta-ureidopropionase (D-3-amino-isobutanoate forming) | 3-Ureidoisobutyrate + H2O + 2 H+ → D-3-Amino-isobutanoate + CO2 + Ammonium | cytosol | - | JCDJINHA_00895 | -
DURAD: Dihydrouracil dehydrogenase (NADP) | 5,6-dihydrouracil + NADP+ ⇌ H+ + NADPH + Uracil | cytosol | 1.3.1.2 | JCDJINHA_04377 | -
DURAD2: Dihydrothymin dehydrogenase (NADP) | 5,6-Dihydrothymine + NADP+ ⇌ H+ + NADPH + Thymine | cytosol | 1.3.1.2 | JCDJINHA_04377 | -